D-Amino acid metabolism - Lacticaseibacillus rhamnosus ATCC 8530
KEGG pathway lra00470
Organism: Lacticaseibacillus rhamnosus ATCC 8530 (Prokaryotes > Bacteria > Bacilli > Lacticaseibacillus)
Projected from a reference pathway through KEGG orthologs, so not all of it need apply to this organism.
Class: Metabolism > Metabolism of other amino acids

Reactions
L-Alanine <=> D-Alanine (R00401, EC 5.1.1.1). Catalysed by alanine racemase: alr (LRHK_2561).
D-Alanine => D-Alanyl-D-alanine. ATP + 2 D-Alanine <=> ADP + Orthophosphate + D-Alanyl-D-alanine (R01150, EC 6.3.2.4). Catalysed by D-alanine-D-alanine ligase: LRHK_154.
D-Alanine => O-D-Alanyl-poly(ribitol phosphate). ATP + D-Alanine + Poly(ribitol phosphate) <=> AMP + Diphosphate + O-D-Alanyl-poly(ribitol phosphate) (R02718, EC 6.1.1.13). Catalysed by D-alanine--poly(phosphoribitol) ligase subunit 1: dltA (LRHK_776); D-alanine--poly(phosphoribitol) ligase subunit 2: dltC (LRHK_778).
L-Aspartate <=> D-Aspartate (R00491, EC 5.1.1.13). Catalysed by aspartate racemase: LRHK_259.
D-Glutamine => D-Glutamate. D-Glutamine + H2O <=> D-Glutamate + Ammonia (R01579, EC 3.5.1.2). Catalysed by phosphoribosylformylglycinamidine synthase subunit PurQ / glutaminase: purQ (LRHK_1786).
D-Glutamate => UDP-N-acetylmuramoyl-L-alanyl-D-glutamate. ATP + UDP-N-acetylmuramoyl-L-alanine + D-Glutamate <=> ADP + Orthophosphate + UDP-N-acetylmuramoyl-L-alanyl-D-glutamate (R02783, EC 6.3.2.9). Catalysed by UDP-N-acetylmuramoylalanine--D-glutamate ligase: murD (LRHK_1274).
N-Acetyl-D-glutamate <=> N-Acetyl-L-glutamate (R13097, EC 5.1.1.25). Catalysed by L-Ala-D/L-Glu epimerase / N-acetyl-D-glutamate racemase: LRHK_537.
LL-2,6-Diaminoheptanedioate <=> meso-2,6-Diaminoheptanedioate (R02735, EC 5.1.1.7). Catalysed by diaminopimelate epimerase: dapF (LRHK_113).
meso-2,6-Diaminoheptanedioate => L-Lysine. meso-2,6-Diaminoheptanedioate <=> L-Lysine + CO2 (R00451, EC 4.1.1.20). Catalysed by diaminopimelate decarboxylase: lysA (LRHK_110).
